Fatty acid biosynthesis in Ligilactobacillus agilis
Subsystem of Lactobacillus agilis strain Marseille (Tjmoutinho/Lactobacillus), a genome-scale metabolic model of Ligilactobacillus agilis. It holds 18 reactions and 5 genes.
The model file names no subsystems; reactions are grouped by the subsystem or pathway that their identifiers have in BiGG, VMH, KEGG or MetaCyc, so a group may be only a fragment of its pathway.

1. Dodecanoyl-[acyl-carrier protein]:malonyl-CoA C-acyltransferase(decarboxylating, oxoacyl- and enoyl-reducing) (rxn05324_c), EC 1.3.1.9, 2.3.1.86
   NADH + 2 H+ + (2E)-Dodecenoyl-[acp] => NAD + Dodecanoyl-ACP  (cytosol)
   Genes: 1601_._5_._peg_._529

2. dodecanoyl-[acyl-carrier-protein]:malonyl-[acyl-carrier-protein] C-acyltransferase (decarboxylating) (rxn05345_c), EC 2.3.1.179, 2.3.1.180, 2.3.1.41
   Dodecanoyl-ACP + Malonyl-acyl-carrierprotein- => CO2 + 3-oxotetradecanoyl-acp + ACP  (cytosol)
   Genes: (1601_._5_._peg_._1246 or 1601_._5_._peg_._539) and 1601_._5_._peg_._535

3. [Acyl-carrier-protein] acetyltransferase (rxn05458_c)
   CoA + H+ + hexadecanoyl-acp <=> Palmitoyl-CoA + ACP  (cytosol)
   Genes: 1601_._5_._peg_._537

4. Malonyl-CoA:[acyl-carrier-protein] S-malonyltransferase (rxn05465_c), EC 2.3.1.39, 2.3.1.85, 2.3.1.86
   H+ + Malonyl-CoA + ACP <=> CoA + Malonyl-acyl-carrierprotein-  (cytosol)
   Genes: 1601_._5_._peg_._537

5. butyryl-[acyl-carrier protein]:malonyl-[acyl-carrier-protein] C-acyltransferase (decarboxylating) (rxn05346_c), EC 2.3.1.179, 2.3.1.180, 2.3.1.41
   Butyryl-ACP + Malonyl-acyl-carrierprotein- => CO2 + 3-Oxohexanoyl-[acp] + ACP  (cytosol)
   Genes: (1601_._5_._peg_._1246 or 1601_._5_._peg_._539) and 1601_._5_._peg_._535

6. acetyl-CoA:[acyl-carrier-protein] S-acetyltransferase (rxn05349_c), EC 2.3.1.179, 2.3.1.180, 2.3.1.38
   Acetyl-CoA + ACP <=> CoA + Acetyl-ACP  (cytosol)
   Genes: (1601_._5_._peg_._1246 or 1601_._5_._peg_._539) and 1601_._5_._peg_._535

7. Acyl-[acyl-carrier-protein]:malonyl-[acyl-carrier-protein] C-acyltransferase (decarboxylating) (rxn05347_c), EC 2.3.1.179, 2.3.1.180, 2.3.1.41
   Malonyl-acyl-carrierprotein- + Acetyl-ACP => CO2 + Acetoacetyl-ACP + ACP  (cytosol)
   Genes: (1601_._5_._peg_._1246 or 1601_._5_._peg_._539) and 1601_._5_._peg_._535

8. hexanoyl-[acyl-carrier protein]:malonyl-[acyl-carrier-protein] C-acyltransferase (decarboxylating) (rxn05350_c), EC 2.3.1.179, 2.3.1.180, 2.3.1.41
   H+ + Hexanoyl-ACP + Malonyl-acyl-carrierprotein- => CO2 + 3-oxooctanoyl-acp + ACP  (cytosol)
   Genes: (1601_._5_._peg_._1246 or 1601_._5_._peg_._539) and 1601_._5_._peg_._535

9. Decanoyl-[acyl-carrier protein]:malonyl-[acyl-carrier-protein] C-acyltransferase (decarboxylating) (rxn05348_c), EC 2.3.1.179, 2.3.1.180, 2.3.1.41
   Decanoyl-ACP + Malonyl-acyl-carrierprotein- => CO2 + 3-oxododecanoyl-acp + ACP  (cytosol)
   Genes: (1601_._5_._peg_._1246 or 1601_._5_._peg_._539) and 1601_._5_._peg_._535

10. Tetradecanoyl-[acyl-carrier protein]:malonyl-[acyl-carrier-protein] C-acyltransferase (decarboxylating) (rxn05344_c), EC 2.3.1.179, 2.3.1.180, 2.3.1.41
   Myristoyl-ACP + Malonyl-acyl-carrierprotein- => CO2 + 3-oxohexadecanoyl-acp + ACP  (cytosol)
   Genes: (1601_._5_._peg_._1246 or 1601_._5_._peg_._539) and 1601_._5_._peg_._535

11. Octanoyl-[acyl-carrier protein]:malonyl-[acyl-carrier-protein] C-acyltransferase (decarboxylating) (rxn05343_c), EC 2.3.1.179, 2.3.1.180, 2.3.1.41
   Octanoyl-ACP + Malonyl-acyl-carrierprotein- => CO2 + 3-oxodecanoyl-acp + ACP  (cytosol)
   Genes: (1601_._5_._peg_._1246 or 1601_._5_._peg_._539) and 1601_._5_._peg_._535

12. Decanoyl-[acyl-carrier protein]:malonyl-CoA C-acyltransferase(decarboxylating, oxoacyl- and enoyl-reducing) (rxn05327_c), EC 1.3.1.9, 2.3.1.86
   NADH + 2 H+ + (2E)-Decenoyl-[acp] => NAD + Decanoyl-ACP  (cytosol)
   Genes: 1601_._5_._peg_._529

13. Butyryl-[acyl-carrier protein]:malonyl-CoA C-acyltransferase(decarboxylating, oxoacyl- and enoyl-reducing) (rxn05322_c), EC 1.3.1.9, 2.3.1.86
   NADH + 2 H+ + But-2-enoyl-[acyl-carrier protein] => NAD + Butyryl-ACP  (cytosol)
   Genes: 1601_._5_._peg_._529

14. rxn07579 (rxn07579_c), EC 1.3.1.-, 1.3.1.9
   NADH + H+ + (2E)-Octadecenoyl-[acp] <=> NAD + Stearoyl-[acyl-carrier protein]  (cytosol)
   Genes: 1601_._5_._peg_._529

15. Octanoyl-[acyl-carrier protein]:malonyl-CoA C-acyltransferase(decarboxylating, oxoacyl- and enoyl-reducing) (rxn05325_c), EC 1.3.1.9, 2.3.1.86
   NADH + H+ + (2E)-Octenoyl-[acp] => NAD + Octanoyl-ACP  (cytosol)
   Genes: 1601_._5_._peg_._529

16. Hexadecanoyl-[acyl-carrier protein]:malonyl-CoA C-acyltransferase(decarboxylating, oxoacyl- and enoyl-reducing) (rxn05328_c), EC 1.3.1.9, 2.3.1.86
   NADH + H+ + (2E)-Hexadecenoyl-[acp] => NAD + hexadecanoyl-acp  (cytosol)
   Genes: 1601_._5_._peg_._529

17. Tetradecanoyl-[acyl-carrier protein]:malonyl-CoA C-acyltransferase(decarboxylating, oxoacyl- and enoyl-reducing) (rxn05323_c), EC 1.3.1.9, 2.3.1.86
   NADH + 2 H+ + (2E)-Tetradecenoyl-[acp] => NAD + Myristoyl-ACP  (cytosol)
   Genes: 1601_._5_._peg_._529

18. Hexanoyl-[acyl-carrier protein]:malonyl-CoA C-acyltransferase(decarboxylating, oxoacyl- and enoyl-reducing) (rxn05326_c), EC 1.3.1.9, 2.3.1.86
   NADH + H+ + (2E)-Hexenoyl-[acp] => NAD + Hexanoyl-ACP  (cytosol)
   Genes: 1601_._5_._peg_._529

Genes: 1601_._5_._peg_._1246, 1601_._5_._peg_._539, 1601_._5_._peg_._535, 1601_._5_._peg_._529, 1601_._5_._peg_._537